Psychrobacter_sp_A19_bc63_testmultiplegenomes (TheMEMOLab/SalmonMicrobialGenomeAtlas_SMGA): Glutamate metabolism
Organism: an organism or community that the file does not name
10 reactions and 21 genes.

reaction | equation | compartment | EC | gene rule | PMID
glutamate racemase | D-Glutamate ⇌ L-glutamate | cytosol | 5.1.1.3 | Psychrobacter_sp._A19_bc63__testmultiplegenomes.RAST.CDS.3055 | -
4-aminobutyrate transaminase | 4-Aminobutanoate + 2-Oxoglutarate ⇌ L-glutamate + Succinic semialdehyde | cytosol | - | Psychrobacter_sp._A19_bc63__testmultiplegenomes.RAST.CDS.2117 | -
L-Alanine Transaminase | 2-Oxoglutarate + L-alanine ⇌ L-glutamate + Pyruvate | cytosol | 2.6.1.2 | Psychrobacter_sp._A19_bc63__testmultiplegenomes.RAST.CDS.1037 | -
Glutamine Synthetase | ATP + L-glutamate + Ammonium → ADP + L-glutamine + proton + hydrogenphosphate | cytosol | 6.3.1.2 | Psychrobacter_sp._A19_bc63__testmultiplegenomes.RAST.CDS.1564 or Psychrobacter_sp._A19_bc63__testmultiplegenomes.RAST.CDS.1563 | -
glutaminase | L-glutamine + Water → L-glutamate + Ammonium | cytosol | 1.4.1.13, 1.4.7.1, 3.5.1.2 | Psychrobacter_sp._A19_bc63__testmultiplegenomes.RAST.CDS.2108 or Psychrobacter_sp._A19_bc63__testmultiplegenomes.RAST.CDS.285 or Psychrobacter_sp._A19_bc63__testmultiplegenomes.RAST.CDS.2106 | -
glutamate dehydrogenase (NAD) | L-glutamate + Water + Nicotinamide adenine dinucleotide → 2-Oxoglutarate + proton + Nicotinamide adenine dinucleotide - reduced + Ammonium | cytosol | 1.4.1.2, 1.4.1.3, 1.4.1.4 | Psychrobacter_sp._A19_bc63__testmultiplegenomes.RAST.CDS.1635 or Psychrobacter_sp._A19_bc63__testmultiplegenomes.RAST.CDS.1633 or Psychrobacter_sp._A19_bc63__testmultiplegenomes.RAST.CDS.1634 or Psychrobacter_sp._A19_bc63__testmultiplegenomes.RAST.CDS.1632 | -
glutamate dehydrogenase (NADP) | L-glutamate + Water + Nicotinamide adenine dinucleotide phosphate ⇌ 2-Oxoglutarate + proton + Nicotinamide adenine dinucleotide phosphate - reduced + Ammonium | cytosol | 1.4.1.13, 1.4.1.3, 1.4.1.4 | (Psychrobacter_sp._A19_bc63__testmultiplegenomes.RAST.CDS.2942 or Psychrobacter_sp._A19_bc63__testmultiplegenomes.RAST.CDS.2943) or (Psychrobacter_sp._A19_bc63__testmultiplegenomes.RAST.CDS.1395 or Psychrobacter_sp._A19_bc63__testmultiplegenomes.RAST.CDS.2940 or Psychrobacter_sp._A19_bc63__testmultiplegenomes.RAST.CDS.2941) or Psychrobacter_sp._A19_bc63__testmultiplegenomes.RAST.CDS.2619 | -
L-Glutamate:NADP+ oxidoreductase (transaminating) | 2 L-glutamate + Nicotinamide adenine dinucleotide phosphate ⇌ 2-Oxoglutarate + L-glutamine + proton + Nicotinamide adenine dinucleotide phosphate - reduced | cytosol | - | (Psychrobacter_sp._A19_bc63__testmultiplegenomes.RAST.CDS.2942 or Psychrobacter_sp._A19_bc63__testmultiplegenomes.RAST.CDS.2943) and (Psychrobacter_sp._A19_bc63__testmultiplegenomes.RAST.CDS.2940 or Psychrobacter_sp._A19_bc63__testmultiplegenomes.RAST.CDS.2941 or Psychrobacter_sp._A19_bc63__testmultiplegenomes.RAST.CDS.1395) | -
(S)-1-pyrroline-5-carboxylate:NADP+ oxidoreductase | 1-Pyrroline-5-carboxylate + 2 Water + Nicotinamide adenine dinucleotide phosphate ⇌ L-glutamate + proton + Nicotinamide adenine dinucleotide phosphate - reduced | cytosol | - | Psychrobacter_sp._A19_bc63__testmultiplegenomes.RAST.CDS.1982 or Psychrobacter_sp._A19_bc63__testmultiplegenomes.RAST.CDS.1981 or Psychrobacter_sp._A19_bc63__testmultiplegenomes.RAST.CDS.1980 | -
1-pyrroline-5-carboxylate dehydrogenase | L-Glutamate 5-semialdehyde + Water + Nicotinamide adenine dinucleotide → L-glutamate + 2 proton + Nicotinamide adenine dinucleotide - reduced | cytosol | 1.2.1.88, 1.5.1.12 | Psychrobacter_sp._A19_bc63__testmultiplegenomes.RAST.CDS.1980 or Psychrobacter_sp._A19_bc63__testmultiplegenomes.RAST.CDS.1982 or Psychrobacter_sp._A19_bc63__testmultiplegenomes.RAST.CDS.1981 | -

Genes: Psychrobacter_sp._A19_bc63__testmultiplegenomes.RAST.CDS.2117, Psychrobacter_sp._A19_bc63__testmultiplegenomes.RAST.CDS.1037, Psychrobacter_sp._A19_bc63__testmultiplegenomes.RAST.CDS.1564, Psychrobacter_sp._A19_bc63__testmultiplegenomes.RAST.CDS.1563, Psychrobacter_sp._A19_bc63__testmultiplegenomes.RAST.CDS.1635, Psychrobacter_sp._A19_bc63__testmultiplegenomes.RAST.CDS.1633, Psychrobacter_sp._A19_bc63__testmultiplegenomes.RAST.CDS.1634, Psychrobacter_sp._A19_bc63__testmultiplegenomes.RAST.CDS.1632, Psychrobacter_sp._A19_bc63__testmultiplegenomes.RAST.CDS.2942, Psychrobacter_sp._A19_bc63__testmultiplegenomes.RAST.CDS.2943, Psychrobacter_sp._A19_bc63__testmultiplegenomes.RAST.CDS.1395, Psychrobacter_sp._A19_bc63__testmultiplegenomes.RAST.CDS.2940, Psychrobacter_sp._A19_bc63__testmultiplegenomes.RAST.CDS.2941, Psychrobacter_sp._A19_bc63__testmultiplegenomes.RAST.CDS.2619, Psychrobacter_sp._A19_bc63__testmultiplegenomes.RAST.CDS.2108, Psychrobacter_sp._A19_bc63__testmultiplegenomes.RAST.CDS.285, Psychrobacter_sp._A19_bc63__testmultiplegenomes.RAST.CDS.2106, Psychrobacter_sp._A19_bc63__testmultiplegenomes.RAST.CDS.3055, Psychrobacter_sp._A19_bc63__testmultiplegenomes.RAST.CDS.1982, Psychrobacter_sp._A19_bc63__testmultiplegenomes.RAST.CDS.1981, Psychrobacter_sp._A19_bc63__testmultiplegenomes.RAST.CDS.1980